Lactobacillus rossiae DSM 15814 (Tjmoutinho/Lactobacillus): Pentose phosphate pathway
Organism: Furfurilactobacillus rossiae DSM 15814
18 reactions and 23 genes.
The model file names no subsystems; reactions are grouped by the subsystem or pathway that their identifiers have in BiGG, VMH, KEGG or MetaCyc, so a group may be only a fragment of its pathway.

- NAD + beta-D-Glucose <=> NADH + H+ + Gluconolactone in the cytosol. beta-D-Glucose:NAD+ 1-oxoreductase (EC 1.1.1.118, 1.1.1.47), encoded by 1114972_._3_._peg_._1374 or 1114972_._3_._peg_._1374.
- NADP + beta-D-Glucose <=> NADPH + H+ + Gluconolactone in the cytosol. beta-D-Glucose:NADP+ 1-oxoreductase (EC 1.1.1.119, 1.1.1.47), encoded by 1114972_._3_._peg_._1374 or 1114972_._3_._peg_._1374.
- ATP + D-Ribose <=> ADP + H+ + ribose-5-phosphate in the cytosol. ATP:D-ribose 5-phosphotransferase (EC 2.7.1.15), encoded by 1114972_._3_._peg_._1806.
- ATP + ribose-5-phosphate <=> AMP + H+ + PRPP in the cytosol. ATP:D-ribose-5-phosphate diphosphotransferase (EC 2.7.6.1), encoded by 1114972_._3_._peg_._1056 or 1114972_._3_._peg_._1770.
- Glyceraldehyde3-phosphate + Sedoheptulose7-phosphate <=> ribose-5-phosphate + D-Xylulose5-phosphate in the cytosol. Sedoheptulose-7-phosphate:D-glyceraldehyde-3-phosphate glycolaldehyde transferase (EC 2.2.1.1), encoded by 1114972_._3_._peg_._2079 or 1114972_._3_._peg_._2607.
- Ribose 1-phosphate <=> ribose-5-phosphate in the cytosol. D-Ribose 1,5-phosphomutase (EC 5.4.2.2, 5.4.2.7), encoded by 1114972_._3_._peg_._1789 or (1114972_._3_._peg_._2636 or 1114972_._3_._peg_._341).
- D-Ribulose5-phosphate <=> D-Xylulose5-phosphate in the cytosol. D-Ribulose-5-phosphate 3-epimerase (EC 5.1.3.1), encoded by 1114972_._3_._peg_._349.
- Phosphate + D-Xylulose5-phosphate => H2O + Glyceraldehyde3-phosphate + Acetylphosphate in the cytosol. D-Xylulose 5-phosphate D-glyceraldehyde-3-phosphate-lyase (adding phosphate; acetyl-phosphate-forming) (EC 4.1.2.22, 4.1.2.9), encoded by 1114972_._3_._peg_._115.
- 2-Keto-3-deoxy-6-phosphogluconate <=> Pyruvate + Glyceraldehyde3-phosphate in the cytosol. 2-dehydro-3-deoxy-D-gluconate-6-phosphate D-glyceraldehyde-3-phosphate-lyase (EC 4.1.2.-, 4.1.2.14), encoded by 1114972_._3_._peg_._1258 and 1114972_._3_._peg_._1258.
- Glyceraldehyde3-phosphate + Sedoheptulose7-phosphate <=> D-fructose-6-phosphate + D-Erythrose4-phosphate in the cytosol. sedoheptulose-7-phosphate:D-glyceraldehyde-3-phosphate glyceronetransferase (EC 2.2.1.2), encoded by 1114972_._3_._peg_._1786.
- deoxyribose-5-phosphate <=> Acetaldehyde + Glyceraldehyde3-phosphate in the cytosol. 2-deoxy-D-ribose-5-phosphate acetaldehyde-lyase (D-glyceraldehyde-3-phosphate-forming) (EC 4.1.2.4), encoded by 1114972_._3_._peg_._1788.
- ATP + 2-keto-3-deoxygluconate <=> ADP + H+ + 2-Keto-3-deoxy-6-phosphogluconate in the cytosol. ATP:2-dehydro-3-deoxy-D-gluconate 6-phosphotransferase (EC 2.7.1.178, 2.7.1.45), encoded by 1114972_._3_._peg_._1143 or 1114972_._3_._peg_._1676 or 1114972_._3_._peg_._444.
- deoxyribose-1-phosphate <=> deoxyribose-5-phosphate in the cytosol. 2-Deoxy-D-ribose 1-phosphate 1,5-phosphomutase (EC 5.4.2.7), encoded by 1114972_._3_._peg_._1789.
- ADP + H+ + deoxyribose-5-phosphate <=> ATP + Thyminose in the cytosol. Deoxyribokinase (EC 2.7.1.15), encoded by 1114972_._3_._peg_._1806.
- ATP + GLCN <=> ADP + H+ + 6-Phospho-D-gluconate in the cytosol. ATP:D-Gluconate 6-phosphotransferase (EC 2.7.1.12), encoded by 1114972_._3_._peg_._1662 or 1114972_._3_._peg_._1662.
- NADP + 6-Phospho-D-gluconate => NADPH + CO2 + D-Ribulose5-phosphate in the cytosol. 6-Phospho-D-gluconate:NADP+ 2-oxidoreductase (decarboxylating) (EC 1.1.1.351, 1.1.1.44), encoded by 1114972_._3_._peg_._1779 or 1114972_._3_._peg_._1986.
- NADP + beta-D-Glucose 6-phosphate <=> NADPH + H+ + 6-phospho-D-glucono-1-5-lactone in the cytosol. beta-D-Glucose-6-phosphate:NADP+ 1-oxoreductase (EC 1.1.1.49), encoded by 1114972_._3_._peg_._1235 or 1114972_._3_._peg_._2002.
- H2O + 6-phospho-D-glucono-1-5-lactone => H+ + 6-Phospho-D-gluconate in the cytosol. 6-Phospho-D-glucono-1,5-lactone lactonohydrolase (EC 3.1.1.31), encoded by 1114972_._3_._peg_._1734.